One subsystem of Path2Models BMID000000140339, a genome-scale metabolic model of Methanohalophilus mahii (strain ATCC 35705 / DSM 5219 / SLP): 1 reaction and 2 genes.
The model assigns no subsystems; reactions are grouped by the KEGG pathway of their KEGG reaction, so a group may be only a fragment of its pathway. Arrows are two-way because the pipeline did not curate directions.

1. 5,10-Methylenetetrahydrofolate:glycine hydroxymethyltransferase, EC 2.1.2.1
   (6R)-5,10-methylenetetrahydrofolate + H2O + glycine ⇌ L-serine + (6S)-5,6,7,8-tetrahydrofolate  (intracellular)
   Genes: glyA [Mmah_1915] or MetaCyc_GHP5_1972_MONOMER

Subsystem: Cyanoamino acid metabolism